One subsystem of Model Exported from COBRA Toolbox (hongzhonglu/yeast_GEM_multi_omics_analysis), a genome-scale metabolic model of Saccharomyces cerevisiae S288C: 5 reactions and 1 gene.

- lignoceric acid (s_2869) <=> lignoceric acid (s_1085) in the cytoplasm. lignoceric acid transport, ER membrane-ER, no gene assigned.
- cerotic acid (s_2870) <=> cerotic acid (s_0507) in the cytoplasm. cerotic acid transport, ER membrane-ER, no gene assigned.
- ergosterol (s_0667) <=> ergosterol (s_3441) in the cytoplasm. ergosterol transport, ER-ER membrane, no gene assigned.
- phosphate (s_1323) => phosphate (s_2966) in the cytoplasm. phosphate transport, ER-ER membrane, no gene assigned.
- cholesterol (s_3787) <=> cholesterol (s_3788) in the cytoplasm. Probable ATP-dependent permease, encoded by ADP1 [YCR011C]. added after new annotation (PR #142)

Subsystem: Transport [erm, er]